One subsystem of SRR9205603.asm1 (Gibbons-Lab/2021_microbiome_course_data), a genome-scale metabolic model of an organism or community that the file does not name: 8 reactions and 10 genes.
The model file names no subsystems; reactions are grouped by the subsystem or pathway that their identifiers have in BiGG, VMH, KEGG or MetaCyc, so a group may be only a fragment of its pathway.

reaction | equation | compartment | EC | gene rule | PMID
A6PAG | ATP + D-Galactose => ADP + D-Galactose 6-phosphate + H+ | cytosol | - | k141_106_39 | -
A6PAG2 | ATP + Beta D-Galactose => ADP + D-Galactose 6-phosphate + H+ | cytosol | - | k141_106_39 | -
CD6P | CTP + D-Fructose 6-phosphate => CDP + D-Fructose 1,6-bisphosphate + H+ | cytosol | - | k141_110_1 | -
D Fructose 1 phosphate D glyceraldehyde 3 phosphate lyase | D-Fructose 1-phosphate <=> Dihydroxyacetone phosphate + D-Glyceraldehyde | cytosol | 4.1.2.13 | k141_151_11 | -
ID6P | D-Fructose 6-phosphate + ITP => D-Fructose 1,6-bisphosphate + H+ + IDP | cytosol | - | k141_110_1 | -
Mannose 1 phosphate guanylyltransferase | GTP + H+ + D-Mannose 1-phosphate => GDP-D-mannose + Diphosphate | cytosol | 2.7.7.13 | k141_109_20 or k141_149_85 or k141_54_55 or k141_84_67 | -
D sorbitol dehydrogenase  D fructose producing | NAD+ + D-Sorbitol => D-Fructose + H+ + NADH | cytosol | 1.1.1.14, 1.1.1.15 | k141_137_179 or k141_21_41 or k141_37_20 | -
UTP:D-fructose-6-phosphate 1-phosphotransferase EC:2.7.1.11 | D-Fructose 6-phosphate + UTP => D-Fructose 1,6-bisphosphate + H+ + UDP | cytosol | - | k141_110_1 | -

Genes: k141_106_39, k141_110_1, k141_151_11, k141_109_20, k141_149_85, k141_54_55, k141_84_67, k141_137_179, k141_21_41, k141_37_20

Subsystem: Fructose and mannose metabolism